37734.92 (emmamglass/PATHGENN): Xylene degradation
Organism: Enterococcus casseliflavus
3 reactions and 3 genes.
The model file names no subsystems; reactions are grouped by the subsystem or pathway that their identifiers have in BiGG, VMH, KEGG or MetaCyc, so a group may be only a fragment of its pathway.
The model names genes by KEGG entries, such as ega:AL523_11745. These are probably homologs, not this organism's own genes.

1. 4-Methylcatechol:oxygen 2,3-oxidoreductase(decyclizing), EC 1.13.11.2
   4-Methylcatechol + O2 → 2-Hydroxy-5-methyl-cis,cis-muconic semialdehyde + H+  (cytosol)
   Genes: ega:AL523_11745 or ecas:ECBG_01523

2. 3-Methylcatechol:oxygen 2,3-oxidoreductase(decyclizing), EC 1.13.11.2
   3-Methylcatechol + O2 → 2-Hydroxy-6-oxo-hept-2,4-dienoate + H+  (cytosol)
   Genes: ega:AL523_11745 or ecas:ECBG_01523

3. 2-Hydroxy-5-Methyl-Cis,Cis-Muconate 2-Oxo-5-Methyl-Cis-Muconate Isomerase, EC 5.3.2.-
   2-Hydroxy-5-methyl-cis,cis-muconate ⇌ 2-Oxo-5-methyl-cis-muconate  (cytosol)
   Genes: ecas:ECBG_00786